Parageobacillus_toebii_MAG_01__testmultiplegenomes_RAST_fbamodel_SEED_model (TheMEMOLab/SalmonMicrobialGenomeAtlas_SMGA), a genome-scale metabolic model of Parageobacillus toebii: subsystems with one or two reactions
The model file names no subsystems; reactions are grouped by the subsystem or pathway that their identifiers have in BiGG, VMH, KEGG or MetaCyc, so a group may be only a fragment of its pathway.

Benzoate degradation
1. (S)-3-Hydroxybutanoyl-CoA:NADP+ oxidoreductase (rxn01452_c0), EC 1.1.1.157
   NADPH + H+ + Acetoacetyl-CoA → NADP + (S)-3-Hydroxybutyryl-CoA  (cytosol_0)
   Genes: Parageobacillus_toebii_MAG_01__testmultiplegenomes.RAST.CDS.1182
2. Catechol:oxygen 1,2-oxidoreductase(decyclizing) (rxn00588_c0), EC 1.13.11.1
   O2 + Catechol → 2 H+ + cis,cis-Muconate  (cytosol_0)
   Genes: Parageobacillus_toebii_MAG_01__testmultiplegenomes.RAST.CDS.547

glycerol-3-phosphate to cytochrome bo oxidase electron transfer
1. sn glycerol 3 phosphate ubiquinone 8 oxidoreductase (rxn08556_c0), EC 1.1.5.3, 1.1.99.5
   Glycerol-3-phosphate + Ubiquinone-8 → Glycerone-phosphate + Ubiquinol-8  (cytosol_0)
   Genes: Parageobacillus_toebii_MAG_01__testmultiplegenomes.RAST.CDS.2021
2. anaerobic glycerol 3 phosphate dehydrogenase (rxn08558_c0), EC 1.1.5.3, 1.1.99.5
   Glycerol-3-phosphate + 2-Demethylmenaquinone 8 → Glycerone-phosphate + 2-Demethylmenaquinol 8  (cytosol_0)
   Genes: Parageobacillus_toebii_MAG_01__testmultiplegenomes.RAST.CDS.2021

(aminomethyl)phosphonate degradation
1. diphosphate phosphohydrolase (rxn00001_c0), EC 3.6.1.1
   H2O + PPi → 2 Phosphate + H+  (cytosol_0)
   Genes: Parageobacillus_toebii_MAG_01__testmultiplegenomes.RAST.CDS.591 or Parageobacillus_toebii_MAG_01__testmultiplegenomes.RAST.CDS.295

Taurine and hypotaurine metabolism
1. ATP:acetate phosphotransferase (rxn00225_c0), EC 2.7.2.1, 2.7.2.15
   ATP + Acetate ⇌ ADP + Acetylphosphate  (cytosol_0)
   Genes: Parageobacillus_toebii_MAG_01__testmultiplegenomes.RAST.CDS.1670
2. Taurine, 2-oxoglutarate:O2 oxidoreductase (sulfite-forming) (rxn03630_c0), EC 1.14.11.17
   O2 + 2-Oxoglutarate + Taurine → CO2 + Succinate + Sulfite + Aminoacetaldehyde  (cytosol_0)
   Genes: Parageobacillus_toebii_MAG_01__testmultiplegenomes.RAST.CDS.1099

glycerol degradation I
1. glycerol transport in/out via diffusion reversible (rxn05581_c0)
   Glycerol [cytosol_0] ⇌ Glycerol [extracellular_0]
   Genes: Parageobacillus_toebii_MAG_01__testmultiplegenomes.RAST.CDS.1543

Carbon fixation in photosynthetic organisms
1. Sedoheptulose 1,7-bisphosphate D-glyceraldehyde-3-phosphate-lyase (rxn01334_c0), EC 4.1.2.-, 4.1.2.13
   Sedoheptulose 1,7-bisphosphate ⇌ Glycerone-phosphate + D-Erythrose4-phosphate  (cytosol_0)
   Genes: Parageobacillus_toebii_MAG_01__testmultiplegenomes.RAST.CDS.1714
2. D Fructose 6 phosphate D glyceraldehyde 3 phosphate glycolaldehyde transferase (rxn00785_c0), EC 2.2.1.1
   D-fructose-6-phosphate + Glyceraldehyde3-phosphate ⇌ D-Xylulose5-phosphate + D-Erythrose4-phosphate  (cytosol_0)
   Genes: Parageobacillus_toebii_MAG_01__testmultiplegenomes.RAST.CDS.1087

superoxide radicals degradation
1. Superoxide:superoxide oxidoreductase (rxn00206_c0), EC 1.15.1.1
   O2 + H2O2 → 2 H+ + 2 O2-  (cytosol_0)
   Genes: Parageobacillus_toebii_MAG_01__testmultiplegenomes.RAST.CDS.1599

Methane metabolism
1. D fructose 1 6 bisphosphate D glyceraldehyde 3 phosphate lyase glycerone phosphate forming (rxn00786_c0), EC 4.1.2.13
   D-fructose-1,6-bisphosphate ⇌ Glycerone-phosphate + Glyceraldehyde3-phosphate  (cytosol_0)
   Genes: Parageobacillus_toebii_MAG_01__testmultiplegenomes.RAST.CDS.1714
2. S-(hydroxymethyl)glutathione synthase (rxn04791_c0), EC 4.4.1.22
   GSH + Formaldehyde ⇌ S-(Hydroxymethyl)glutathione  (cytosol_0)
   Genes: unknown gene

Fructose and mannose metabolism
1. D-Fructose 1-phosphate D-glyceraldehyde-3-phosphate-lyase (rxn01870_c0), EC 4.1.2.13
   D-fructose-1-phosphate ⇌ Glycerone-phosphate + D-Glyceraldehyde  (cytosol_0)
   Genes: Parageobacillus_toebii_MAG_01__testmultiplegenomes.RAST.CDS.1714

ATP biosynthesis
1. F1 ATPase (rxn08173_c0), EC 3.6.3.14, 7.1.2.2
   ADP [cytosol_0] + Phosphate [cytosol_0] + 4 H+ [extracellular_0] ⇌ H2O [cytosol_0] + ATP [cytosol_0] + 3 H+ [cytosol_0]
   Genes: Parageobacillus_toebii_MAG_01__testmultiplegenomes.RAST.CDS.349 or (Parageobacillus_toebii_MAG_01__testmultiplegenomes.RAST.CDS.1213 or Parageobacillus_toebii_MAG_01__testmultiplegenomes.RAST.CDS.351) or (Parageobacillus_toebii_MAG_01__testmultiplegenomes.RAST.CDS.348 and (Parageobacillus_toebii_MAG_01__testmultiplegenomes.RAST.CDS.347 or Parageobacillus_toebii_MAG_01__testmultiplegenomes.RAST.CDS.1703)) or Parageobacillus_toebii_MAG_01__testmultiplegenomes.RAST.CDS.352

aerobic respiration I (cytochrome c)
1. dihydronicotinamide adenine dinucleotide coenzyme Q reductase (rxn08975_c0), EC 1.6.5.2, 1.6.5.3, 1.6.5.9
   NADH + H+ + Ubiquinone-8 → NAD + Ubiquinol-8  (cytosol_0)
   Genes: (Parageobacillus_toebii_MAG_01__testmultiplegenomes.RAST.CDS.1949 or Parageobacillus_toebii_MAG_01__testmultiplegenomes.RAST.CDS.367 or Parageobacillus_toebii_MAG_01__testmultiplegenomes.RAST.CDS.1625 or Parageobacillus_toebii_MAG_01__testmultiplegenomes.RAST.CDS.1204) or Parageobacillus_toebii_MAG_01__testmultiplegenomes.RAST.CDS.1183
2. fumarate reductase complex ie FRD involved in anaerobic respiration repressed in aerobic respiration (rxn09272_c0), EC 1.3.5.1, 1.3.99.1
   Succinate + Ubiquinone-8 → Fumarate + Ubiquinol-8  (cytosol_0)
   Genes: Parageobacillus_toebii_MAG_01__testmultiplegenomes.RAST.CDS.1258

Carbon fixation pathways in prokaryotes
1. Succinate:(acceptor) oxidoreductase (rxn00288_c0), EC 1.3.99.1
   FAD + Succinate + H+ → Fumarate + FADH2  (cytosol_0)
   Genes: Parageobacillus_toebii_MAG_01__testmultiplegenomes.RAST.CDS.1258

Butanoate metabolism
1. R Butane 2 3 diol NAD plus oxidoreductase (rxn39373_c0), EC 1.1.1.4
   NAD + BDOH ⇌ NADH + H+ + (-)-acetoin  (cytosol_0)
   Genes: Parageobacillus_toebii_MAG_01__testmultiplegenomes.RAST.CDS.1522
2. Acetoacetate:CoA ligase (AMP-forming) (rxn00988_c0), EC 6.2.1.16
   ATP + CoA + Acetoacetate → PPi + AMP + H+ + Acetoacetyl-CoA  (cytosol_0)
   Genes: ((Parageobacillus_toebii_MAG_01__testmultiplegenomes.RAST.CDS.186 or Parageobacillus_toebii_MAG_01__testmultiplegenomes.RAST.CDS.532 or Parageobacillus_toebii_MAG_01__testmultiplegenomes.RAST.CDS.939 or Parageobacillus_toebii_MAG_01__testmultiplegenomes.RAST.CDS.301 or Parageobacillus_toebii_MAG_01__testmultiplegenomes.RAST.CDS.2041) and (Parageobacillus_toebii_MAG_01__testmultiplegenomes.RAST.CDS.939 or Parageobacillus_toebii_MAG_01__testmultiplegenomes.RAST.CDS.2041)) or Parageobacillus_toebii_MAG_01__testmultiplegenomes.RAST.CDS.2164

methanogenesis from H2 and CO2
1. rxn46184_c0, EC 1.2.7.12
   H2O + Formyl-methanofurans + 2 Oxidizedferredoxin ⇌ CO2 + H+ + Methanofurans + 2 Reducedferredoxin  (cytosol_0)
   Genes: Parageobacillus_toebii_MAG_01__testmultiplegenomes.RAST.CDS.1511

S-adenosyl-L-methionine cycle I
1. S ribosylhomocysteine lyase (rxn05958_c0), EC 4.4.1.21
   S-Ribosylhomocysteine → Homocysteine + 4-5-dihydroxy-2-3-pentanedione  (cytosol_0)
   Genes: Parageobacillus_toebii_MAG_01__testmultiplegenomes.RAST.CDS.1674

Nitrogen metabolism
1. carbamate hydro-lyase (rxn05064_c0), EC 3.5.1.110, 4.2.1.104
   2 H+ + Carbamate → CO2 + NH3  (cytosol_0)
   Genes: unknown gene

Inositol phosphate metabolism
1. 1D myo Inositol 1 phosphate phosphohydrolase (rxn00881_c0), EC 3.1.3.25
   H2O + Inositol 1-phosphate → Phosphate + L-Inositol  (cytosol_0)
   Genes: Parageobacillus_toebii_MAG_01__testmultiplegenomes.RAST.CDS.1424
2. 1D myo Inositol 4 phosphate phosphohydrolase (rxn00882_c0), EC 3.1.3.25
   H2O + Inositol 4-phosphate → Phosphate + L-Inositol  (cytosol_0)
   Genes: Parageobacillus_toebii_MAG_01__testmultiplegenomes.RAST.CDS.1424

Cyanoamino acid metabolism
1. (5-Glutamyl)-peptide:amino-acid 5-glutamyltransferase (rxn02791_c0), EC 2.3.2.2
   L-Glutamate + L-3-Cyanoalanine ⇌ H2O + gamma-Glutamyl-beta-cyanoalanine  (cytosol_0)
   Genes: Parageobacillus_toebii_MAG_01__testmultiplegenomes.RAST.CDS.583

Aminobenzoate degradation
1. Acylamide aminohydrolase (rxn03869_c0), EC 3.5.1.4
   H2O + Benzamide → NH3 + Benzoate  (cytosol_0)
   Genes: Parageobacillus_toebii_MAG_01__testmultiplegenomes.RAST.CDS.173
2. 4-Nitrophenyl phosphate phosphohydrolase (rxn02166_c0), EC 3.1.3.1, 3.1.3.2, 3.1.3.41
   H2O + 4-Nitrophenyl phosphate → Phosphate + PNP  (cytosol_0)
   Genes: Parageobacillus_toebii_MAG_01__testmultiplegenomes.RAST.CDS.1664 or Parageobacillus_toebii_MAG_01__testmultiplegenomes.RAST.CDS.24

D-Alanine metabolism
1. alanine racemase (rxn00283_c0), EC 5.1.1.1
   L-Alanine ⇌ D-Alanine  (cytosol_0)
   Genes: Parageobacillus_toebii_MAG_01__testmultiplegenomes.RAST.CDS.187
2. D-Alanine:2-oxoglutarate aminotransferase (rxn00849_c0), EC 2.6.1.21
   2-Oxoglutarate + D-Alanine ⇌ Pyruvate + D-Glutamate  (cytosol_0)
   Genes: Parageobacillus_toebii_MAG_01__testmultiplegenomes.RAST.CDS.1113

Lysine degradation
1. 6-Amino-2-oxohexanoate cyclation (rxn02916_c0)
   2-Oxo-6-aminocaproate → H2O + H+ + delta1-Piperideine-2-carboxylate  (cytosol_0)
   Genes: unknown gene

Galactose metabolism
1. UDPglucose 4-epimerase (rxn00214_c0), EC 5.1.3.2
   UDP-glucose ⇌ UDP-galactose  (cytosol_0)
   Genes: Parageobacillus_toebii_MAG_01__testmultiplegenomes.RAST.CDS.1326
2. Protein-N(pai)-phosphohistidine:sugar N(pai)-phosphotransferase (rxn06934_c0), EC 2.7.1.69
   Dulcose + Protein N-pros-phosphohistidine ⇌ Galactitol 1-phosphate + Protein histidine  (cytosol_0)
   Genes: Parageobacillus_toebii_MAG_01__testmultiplegenomes.RAST.CDS.1526 or Parageobacillus_toebii_MAG_01__testmultiplegenomes.RAST.CDS.1382

rubber biosynthesis
1. Farnesyl diphosphate Isopentenyl diphosphate farnesyl cistransferase (rxn03843_c0), EC 2.5.1.-
   Isopentenyldiphosphate + Farnesyldiphosphate → PPi + H+ + trans,trans,cis-Geranylgeranyl diphosphate  (cytosol_0)
   Genes: Parageobacillus_toebii_MAG_01__testmultiplegenomes.RAST.CDS.1266

glycerol degradation V
1. Phosphoenolpyruvate:glycerone phosphotransferase (rxn00745_c0), EC 2.7.1.121
   Phosphoenolpyruvate + Glycerone ⇌ Pyruvate + Glycerone-phosphate  (cytosol_0)
   Genes: Parageobacillus_toebii_MAG_01__testmultiplegenomes.RAST.CDS.2138 or Parageobacillus_toebii_MAG_01__testmultiplegenomes.RAST.CDS.2137

heterolactic fermentation
1. rxn11040 (rxn11040_c0), EC 1.1.1.343, 1.1.1.44
   NAD + 6-Phospho-D-gluconate → NADH + CO2 + D-Ribulose5-phosphate  (cytosol_0)
   Genes: Parageobacillus_toebii_MAG_01__testmultiplegenomes.RAST.CDS.314

Tyrosine metabolism
1. 4 fumarylacetoacetate fumarylhydrolase (rxn00993_c0), EC 3.7.1.2
   H+ + Fumarate + Acetoacetate ⇌ H2O + Fumarylacetoacetate  (cytosol_0)
   Genes: Parageobacillus_toebii_MAG_01__testmultiplegenomes.RAST.CDS.814 or Parageobacillus_toebii_MAG_01__testmultiplegenomes.RAST.CDS.2223

acetoin degradation
1. acetyl CoA acetoin O acetyltransferase (rxn09953_c0), EC 2.3.1.190
   NAD + CoA + ACTN ⇌ NADH + Acetyl-CoA + H+ + Acetaldehyde  (cytosol_0)
   Genes: Parageobacillus_toebii_MAG_01__testmultiplegenomes.RAST.CDS.101 or (Parageobacillus_toebii_MAG_01__testmultiplegenomes.RAST.CDS.1124 or Parageobacillus_toebii_MAG_01__testmultiplegenomes.RAST.CDS.102)

Tryptophan metabolism
1. rxn02989 (rxn02989_c0)
   2-Amino-3-carboxymuconate semialdehyde → H2O + Quinolinate  (cytosol_0)
   Genes: unknown gene
2. Indole-3-acetamide amidohydrolase (rxn02222_c0), EC 3.5.1.4
   H2O + Indole-3-acetamide → NH3 + Indoleacetate  (cytosol_0)
   Genes: Parageobacillus_toebii_MAG_01__testmultiplegenomes.RAST.CDS.173

ophiobolin F biosynthesis
1. geranylgeranyl diphosphate isopentenyl diphosphate transtransferase (rxn05287_c0), EC 2.5.1.81
   Isopentenyldiphosphate + Geranylgeranyl diphosphate → PPi + H+ + pendp  (cytosol_0)
   Genes: Parageobacillus_toebii_MAG_01__testmultiplegenomes.RAST.CDS.2091 or Parageobacillus_toebii_MAG_01__testmultiplegenomes.RAST.CDS.2093

Sulfur metabolism
1. adenosine 3 5 bisphosphate sulfite oxidized thioredoxin oxidoreductase 3 phosphoadenosine 5 phosphosulfate forming (rxn05239_c0), EC 1.8.4.8
   3-phosphoadenylylsulfate + trdrd → Adenosine 3-5-bisphosphate + H+ + Sulfite + trdox  (cytosol_0)
   Genes: Parageobacillus_toebii_MAG_01__testmultiplegenomes.RAST.CDS.1053 or Parageobacillus_toebii_MAG_01__testmultiplegenomes.RAST.CDS.871 or Parageobacillus_toebii_MAG_01__testmultiplegenomes.RAST.CDS.439

phenylmercury acetate degradation
1. Hg:NADP+ oxidoreductase (rxn02021_c0), EC 1.16.1.1
   NADP + Hg ⇌ NADPH + H+ + Hg2+  (cytosol_0)
   Genes: Parageobacillus_toebii_MAG_01__testmultiplegenomes.RAST.CDS.802 or Parageobacillus_toebii_MAG_01__testmultiplegenomes.RAST.CDS.1347

long-chain fatty acid activation
1. acyl coenzyme A ligase (rxn09449_c0), EC 6.2.1.3
   ATP + CoA + ocdca → PPi + AMP + H+ + strcoa  (cytosol_0)
   Genes: Parageobacillus_toebii_MAG_01__testmultiplegenomes.RAST.CDS.2041 or Parageobacillus_toebii_MAG_01__testmultiplegenomes.RAST.CDS.301 or Parageobacillus_toebii_MAG_01__testmultiplegenomes.RAST.CDS.532 or Parageobacillus_toebii_MAG_01__testmultiplegenomes.RAST.CDS.186 or Parageobacillus_toebii_MAG_01__testmultiplegenomes.RAST.CDS.939
2. acyl coenzyme A ligase (rxn05736_c0), EC 6.2.1.3
   ATP + CoA + Myristic acid → PPi + AMP + H+ + Myristoyl-CoA  (cytosol_0)
   Genes: Parageobacillus_toebii_MAG_01__testmultiplegenomes.RAST.CDS.301 or Parageobacillus_toebii_MAG_01__testmultiplegenomes.RAST.CDS.2041 or Parageobacillus_toebii_MAG_01__testmultiplegenomes.RAST.CDS.939 or Parageobacillus_toebii_MAG_01__testmultiplegenomes.RAST.CDS.532 or Parageobacillus_toebii_MAG_01__testmultiplegenomes.RAST.CDS.186

Styrene degradation
1. AMID5 (rxn03839_c0), EC 3.5.1.4
   H2O + Acrylamide → NH3 + Acrylate  (cytosol_0)
   Genes: Parageobacillus_toebii_MAG_01__testmultiplegenomes.RAST.CDS.173

Flavonoid biosynthesis
1. Malonyl-CoA:4-Coumaroyl-CoA malonyltransferase(cyclizing) (rxn01179_c0), EC 2.3.1.74
   3 H+ + 3 Malonyl-CoA + 4-Coumaroyl-CoA → 4 CoA + 3 CO2 + Isosalipurpol  (cytosol_0)
   Genes: Parageobacillus_toebii_MAG_01__testmultiplegenomes.RAST.CDS.640

thiamine diphosphate biosynthesis I (E. coli)
1. thiamin phosphate synthase (rxn23043_c0), EC 2.5.1.3
   2 H+ + 4-Amino-2-methyl-5-diphosphomethylpyrimidine + (2R,5Z)-4-methyl-5-[2-(phosphonatooxy)ethylidene]-2,5-dihydro-1,3-thiazole-2-carboxylate → CO2 + PPi + Thiamine phosphate  (cytosol_0)
   Genes: Parageobacillus_toebii_MAG_01__testmultiplegenomes.RAST.CDS.2339

molybdenum cofactor biosynthesis
1. rxn45425_c0, EC 4.1.99.22
   S-Adenosyl-L-methionine + GTP + A(H2) ⇌ L-Methionine + H+ + 5'-Deoxyadenosine + an oxidized electron carrier + (8S)-3',8-cyclo-7,8-dihydroguanosine 5'-triphosphate  (cytosol_0)
   Genes: Parageobacillus_toebii_MAG_01__testmultiplegenomes.RAST.CDS.1351

biotin biosynthesis I
1. RXN-11478 (rxn21859_c0), EC 1.3.1.10
   NADPH + H+ + Enoylglutaryl-ACP-methyl-esters ⇌ NADP + Glutaryl-ACP-methyl-esters  (cytosol_0)
   Genes: Parageobacillus_toebii_MAG_01__testmultiplegenomes.RAST.CDS.211

L-lysine degradation VII
1. RXN-8243 (rxn24718_c0)
   H2O2 + 2-Oxo-6-aminocaproate → H2O + CO2 + 5-Aminopentanoate  (cytosol_0)
   Genes: unknown gene

biotin biosynthesis II
1. L-lysine:8-amino-7-oxononanoate aminotransferase (rxn40439_c0), EC 2.6.1.105
   L-Lysine + 8-Amino-7-oxononanoate ⇌ 7-8-Diaminononanoate + Allysine  (cytosol_0)
   Genes: Parageobacillus_toebii_MAG_01__testmultiplegenomes.RAST.CDS.633 or Parageobacillus_toebii_MAG_01__testmultiplegenomes.RAST.CDS.2308

pyruvate fermentation to acetate and lactate I
1. pyruvate:NAD+ 2-oxidoreductase (CoA-acetylating) (rxn00154_c0), EC 1.2.1.-, 1.2.1.M10, 1.2.4.1
   NAD + CoA + Pyruvate → NADH + CO2 + Acetyl-CoA  (cytosol_0)
   Genes: Parageobacillus_toebii_MAG_01__testmultiplegenomes.RAST.CDS.2232 or Parageobacillus_toebii_MAG_01__testmultiplegenomes.RAST.CDS.2233 or (Parageobacillus_toebii_MAG_01__testmultiplegenomes.RAST.CDS.1329 or Parageobacillus_toebii_MAG_01__testmultiplegenomes.RAST.CDS.2235) or Parageobacillus_toebii_MAG_01__testmultiplegenomes.RAST.CDS.2234

methylerythritol phosphate pathway I
1. rxn43581_c0, EC 1.17.7.3
   H2O + 1-Hydroxy-2-methyl-2-butenyl 4-diphosphate + Oxidized-flavodoxins ⇌ 2 H+ + 2-C-methyl-D-erythritol2-4-cyclodiphosphate + Reduced-flavodoxins  (cytosol_0)
   Genes: Parageobacillus_toebii_MAG_01__testmultiplegenomes.RAST.CDS.858

iron reduction and absorption
1. Fe2 plus NAD plus oxidoreductase (rxn00068_c0), EC 1.16.1.7
   NAD + 2 Fe2+ + H+ ⇌ 2 fe3 + NADH  (cytosol_0)
   Genes: unknown gene

trehalose biosynthesis I
1. UDPglucose:D-glucose-6-phosphate 1-alpha-D-glucosyltransferase (rxn00605_c0), EC 2.4.1.15
   Trehalose 6-phosphate + UDP → UDP-glucose + D-glucose-6-phosphate  (cytosol_0)
   Genes: unknown gene

Lipid A-core biosynthesis (E. coli K-12)
1. heptosyltransferase I (LPS core synthesis) (rxn08710_c0), EC 2.4.-.-
   3 H+ + kdo2-lipid a + ADP-L-glycero-D-manno-heptose → ADP + heptosyl-kdo2-lipidA  (cytosol_0)
   Genes: unknown gene
2. heptosyltransferase II (LPS core synthesis) (rxn08711_c0), EC 2.-.-.-
   ADP-L-glycero-D-manno-heptose + heptosyl-kdo2-lipidA → heptosyl-heptosyl-kdo2-lipidA + ADP  (cytosol_0)
   Genes: unknown gene

glycine betaine biosynthesis IV (from glycine)
1. S-adenosyl-L-methionine:N,N-dimethylglycine N-methyltransferase (rxn05011_c0), EC 2.1.1.-, 2.1.1.157, 2.1.1.161
   S-Adenosyl-homocysteine + BET + H+ → Dimethylglycine + S-Adenosyl-L-methionine  (cytosol_0)
   Genes: unknown gene
2. S-adenosyl-L-methionine:sarcosine N-methyltransferase (rxn05010_c0), EC 2.1.1.-, 2.1.1.156, 2.1.1.157
   Dimethylglycine + H+ + S-Adenosyl-homocysteine → S-Adenosyl-L-methionine + Sarcosine  (cytosol_0)
   Genes: unknown gene